Cholesterol metabolism in Escherichia coli MS 187 1
Subsystem of AGORA2 Escherichia coli MS 187 1, a genome-scale metabolic model of Escherichia coli MS 187 1, version 2.01. It holds 4 reactions and 3 genes.

1. Dimethylallyltranstransferase (DMATT), EC 2.5.1.1
   Dimethylallyl diphosphate + Isopentenyl diphosphate => Geranyl diphosphate + Diphosphate  (cytosol)
   Genes: HMPREF9550_RS10475 and unknown genes and HMPREF9550_RS08785

2. Geranyltranstransferase (GRTT), EC 2.5.1.10
   Geranyl diphosphate + Isopentenyl diphosphate => Farnesyl diphosphate + Diphosphate  (cytosol)
   Genes: (HMPREF9550_RS10475 and unknown genes and HMPREF9550_RS08785) or HMPREF9550_RS08785

3. Farnesyltranstransferase (FRTT), EC 2.5.1.29
   Farnesyl diphosphate + Isopentenyl diphosphate => 2-trans,6-trans,10-trans-geranylgeranyl diphosphate(3-) + Diphosphate  (cytosol)
   Genes: HMPREF9550_RS10475

4. Farnesyltranstransferase (Trans, Trans, Cis-Geranylgeranyl Diphosphate-Generating) (FT), EC 2.5.1.-
   Farnesyl diphosphate + Isopentenyl diphosphate => Diphosphate + trans,trans,cis-Geranylgeranyl diphosphate  (cytosol)
   Genes: HMPREF9550_RS01220

Genes: HMPREF9550_RS10475, HMPREF9550_RS08785, HMPREF9550_RS01220